Transport in Mycoplasmoides genitalium
Subsystem of Mycoplasma_genitalium_G-37_SEED_model (yw595/SEED), a genome-scale metabolic model of Mycoplasmoides genitalium. It holds 84 reactions and 25 genes.
The model file names no subsystems; reactions are grouped by the subsystem or pathway that their identifiers have in BiGG, VMH, KEGG or MetaCyc, so a group may be only a fragment of its pathway.

1. N-Acetyl-D-glucosamine transport via PEP:Pyr PTS (rxn05485_2)
   Phosphoenolpyruvate [cytosol] + N-Acetyl-D-glucosamine [extracellular] <-> Pyruvate [cytosol] + N-Acetyl-D-glucosamine 6-phosphate [cytosol]
   Genes: peg.41 and peg.443

2. arbutin transport via PEP:Pyr PTS (rxn05501_2)
   Phosphoenolpyruvate [cytosol] + Ursin [extracellular] <-> Pyruvate [cytosol] + Arbutin-6P [cytosol]
   Genes: peg.41 and peg.443

3. cellobiose transport via PEP:Pyr PTS (rxn05518_2)
   Phosphoenolpyruvate [cytosol] + CELB [extracellular] <-> Pyruvate [cytosol] + cellobiose 6-phoshate [cytosol]
   Genes: peg.41 and peg.443

4. D-fructose transport via PEP:Pyr PTS (rxn05560_2)
   Phosphoenolpyruvate [cytosol] + D-Fructose [extracellular] <-> Pyruvate [cytosol] + D-fructose-1-phosphate [cytosol]
   Genes: peg.443 and peg.64 and peg.41

5. D-glucosamine transport via PEP:Pyr PTS (rxn05569_2)
   Phosphoenolpyruvate [cytosol] + GLUM [extracellular] <-> Pyruvate [cytosol] + D-Glucosamine phosphate [cytosol]
   Genes: peg.41 and peg.443

6. Glucose-phosphotransferase (PTS) system (rxn05226_2)
   D-Glucose [extracellular] + Phosphoenolpyruvate [cytosol] <-> Pyruvate [cytosol] + D-glucose-6-phosphate [cytosol]
   Genes: peg.443 and peg.71 and peg.41

7. maltose transport via PEP:Pyr PTS (rxn05607_2)
   Phosphoenolpyruvate [cytosol] + Maltose [extracellular] <-> Pyruvate [cytosol] + maltose-6-phosphate [cytosol]
   Genes: peg.41 and peg.443

8. D-mannose transport via PEP:Pyr PTS (rxn05610_2)
   Phosphoenolpyruvate [cytosol] + D-Mannose [extracellular] <-> Pyruvate [cytosol] + D-mannose-6-phosphate [cytosol]
   Genes: peg.41 and peg.443

9. mannitol transport via PEP:Pyr PTS (rxn05617_2)
   Phosphoenolpyruvate [cytosol] + D-Mannitol [extracellular] <-> Pyruvate [cytosol] + D-mannitol-1-phosphate [cytosol]
   Genes: peg.41 and peg.443

10. salicin transport via PEP:Pyr PTS (rxn05647_2)
   Phosphoenolpyruvate [cytosol] + Salicin [extracellular] <-> Pyruvate [cytosol] + Salicin-6P [cytosol]
   Genes: peg.41 and peg.443

11. sucrose transport via PEP:Pyr PTS (rxn05655_2)
   Phosphoenolpyruvate [cytosol] + Sucrose [extracellular] <-> Pyruvate [cytosol] + 6-Phosphosucrose [cytosol]
   Genes: peg.41 and peg.443

12. trehalose transport via PEP:Pyr PTS (rxn02005_2), EC 2.7.1.69
   Phosphoenolpyruvate [cytosol] + TRHL [extracellular] <-> Pyruvate [cytosol] + Trehalose 6-phosphate [cytosol]
   Genes: peg.41 and peg.443

13. Acyl Coenzyme A transport (rxn12632_2)
   Acyl-CoA [cytosol] -> Acyl-CoA [extracellular]
   Genes: unknown gene

14. acetate transport in/out via proton symport (rxn05488_2), EC 2.A.1.13.-
   Acetate [extracellular] + H+ [extracellular] <-> Acetate [cytosol] + H+ [cytosol]
   Genes: unknown gene

15. adenine transport in via proton symport (rxn05491_2)
   H+ [extracellular] + Adenine [extracellular] <-> H+ [cytosol] + Adenine [cytosol]
   Genes: unknown gene

16. 2-oxoglutarate transport in via proton symport (rxn05493_2), EC 2.A.1.6.-
   2-Oxoglutarate [extracellular] + H+ [extracellular] <-> 2-Oxoglutarate [cytosol] + H+ [cytosol]
   Genes: unknown gene

17. ARGt2 (rxn05303_2)
   L-Arginine [extracellular] + H+ [extracellular] -> L-Arginine [cytosol] + H+ [cytosol]
   Genes: unknown gene

18. L-asparagine transport in via proton symport (rxn05508_2)
   H+ [extracellular] + L-Asparagine [extracellular] <-> H+ [cytosol] + L-Asparagine [cytosol]
   Genes: unknown gene

19. calcium transport via ABC system (rxn10447_2), EC 3.6.3.-
   H2O [cytosol] + ATP [cytosol] + Ca2+ [extracellular] -> ADP [cytosol] + Phosphate [cytosol] + Ca2+ [cytosol] + H+ [cytosol]
   Genes: peg.73

20. chlorideion transport out via diffusion (rxn10473_2)
   Cl- [extracellular] <-> Cl- [cytosol]
   Genes: unknown gene

21. CO2 transport via diffusion (rxn05467_2)
   CO2 [extracellular] <-> CO2 [cytosol]
   Genes: none (spontaneous)

22. Cobalt-ABC transport (rxn05166_2)
   H2O [cytosol] + ATP [cytosol] + Co2+ [extracellular] -> ADP [cytosol] + Phosphate [cytosol] + H+ [cytosol] + Co2+ [cytosol]
   Genes: peg.182 and peg.183 and peg.184

23. CoA transporter (rxn10832_2)
   CoA [extracellular] <-> CoA [cytosol]
   Genes: unknown gene

24. cytosine transport in via proton symport (rxn05527_2)
   H+ [extracellular] + Cytosine [extracellular] <-> H+ [cytosol] + Cytosine [cytosol]
   Genes: unknown gene

25. Copper transport via ABC system (rxn10481_2)
   H2O [cytosol] + ATP [cytosol] + Cu2+ [extracellular] -> ADP [cytosol] + Phosphate [cytosol] + Cu2+ [cytosol] + H+ [cytosol]
   Genes: unknown gene

26. Dinucleoside transport (dATP) (rxn12647_2)
   dATP [cytosol] -> dATP [extracellular]
   Genes: unknown gene

27. Dinucleoside transport (dGTP) (rxn12648_2)
   dGTP [cytosol] -> dGTP [extracellular]
   Genes: unknown gene

28. Dipeptide transport via ABC system (ala-asp) (rxn05533_2), EC 3.6.3.23, 3.A.1.5.-
   H2O [cytosol] + ATP [cytosol] + ala-L-asp-L [extracellular] -> ADP [cytosol] + Phosphate [cytosol] + H+ [cytosol] + ala-L-asp-L [cytosol]
   Genes: peg.79 and peg.80 and peg.81 and peg.82

29. Dipeptide transport via ABC system (gly-glu) (rxn05534_2)
   H2O [cytosol] + ATP [cytosol] + gly-glu-L [extracellular] -> ADP [cytosol] + Phosphate [cytosol] + H+ [cytosol] + gly-glu-L [cytosol]
   Genes: peg.79 and peg.80 and peg.81 and peg.82

30. Dipeptide transport via ABC system (gly-met) (rxn05535_2), EC 3.6.3.23, 3.A.1.5.-
   H2O [cytosol] + ATP [cytosol] + Gly-Met [extracellular] -> ADP [cytosol] + Phosphate [cytosol] + H+ [cytosol] + Gly-Met [cytosol]
   Genes: peg.79 and peg.80 and peg.81 and peg.82

31. Dipeptide transport via ABC system (met-ala) (rxn05536_2), EC 3.A.1.5.-
   H2O [cytosol] + ATP [cytosol] + met-L-ala-L [extracellular] -> ADP [cytosol] + Phosphate [cytosol] + H+ [cytosol] + met-L-ala-L [cytosol]
   Genes: peg.79 and peg.80 and peg.81 and peg.82

32. Dipeptide transport via ABC system (gly-asp) (rxn05537_2), EC 3.6.3.23
   H2O [cytosol] + ATP [cytosol] + gly-asp-L [extracellular] -> ADP [cytosol] + Phosphate [cytosol] + H+ [cytosol] + gly-asp-L [cytosol]
   Genes: peg.79 and peg.80 and peg.81 and peg.82

33. Dipeptide transport via ABC system (gly-pro-L) (rxn05538_2), EC 3.A.1.5.-
   H2O [cytosol] + ATP [cytosol] + gly-pro-L [extracellular] -> ADP [cytosol] + Phosphate [cytosol] + H+ [cytosol] + gly-pro-L [cytosol]
   Genes: peg.79 and peg.80 and peg.81 and peg.82

34. Dipeptide transport via ABC system (cgly) (rxn05539_2), EC 3.6.3.23, 3.A.1.5.-
   H2O [cytosol] + ATP [cytosol] + Cys-Gly [extracellular] -> ADP [cytosol] + Phosphate [cytosol] + H+ [cytosol] + Cys-Gly [cytosol]
   Genes: peg.79 and peg.80 and peg.81 and peg.82

35. Dipeptide transport via ABC system (ala-gln) (rxn05540_2), EC 3.6.3.23, 3.A.1.5.-
   H2O [cytosol] + ATP [cytosol] + Ala-Gln [extracellular] -> ADP [cytosol] + Phosphate [cytosol] + H+ [cytosol] + Ala-Gln [cytosol]
   Genes: peg.79 and peg.80 and peg.81 and peg.82

36. Dipeptide transport via ABC system (ala-glu) (rxn05541_2), EC 3.A.1.5.-
   H2O [cytosol] + ATP [cytosol] + ala-L-glu-L [extracellular] -> ADP [cytosol] + Phosphate [cytosol] + H+ [cytosol] + ala-L-glu-L [cytosol]
   Genes: peg.79 and peg.80 and peg.81 and peg.82

37. Dipeptide transport via ABC system (ala-gly) (rxn05542_2), EC 3.6.3.23, 3.A.1.5.-
   H2O [cytosol] + ATP [cytosol] + L-alanylglycine [extracellular] -> ADP [cytosol] + Phosphate [cytosol] + H+ [cytosol] + L-alanylglycine [cytosol]
   Genes: peg.79 and peg.80 and peg.81 and peg.82

38. Dipeptide transport via ABC system (ala-his) (rxn05543_2), EC 3.6.3.23, 3.A.1.5.-
   H2O [cytosol] + ATP [cytosol] + Ala-His [extracellular] -> ADP [cytosol] + Phosphate [cytosol] + H+ [cytosol] + Ala-His [cytosol]
   Genes: peg.79 and peg.80 and peg.81 and peg.82

39. Dipeptide transport via ABC system (ala-leu) (rxn05544_2), EC 3.6.3.23, 3.A.1.5.-
   H2O [cytosol] + ATP [cytosol] + Ala-Leu [extracellular] -> ADP [cytosol] + Phosphate [cytosol] + H+ [cytosol] + Ala-Leu [cytosol]
   Genes: peg.79 and peg.80 and peg.81 and peg.82

40. Dipeptide transport via ABC system (ala-thr) (rxn05545_2), EC 3.A.1.5.-
   H2O [cytosol] + ATP [cytosol] + ala-L-Thr-L [extracellular] -> ADP [cytosol] + Phosphate [cytosol] + H+ [cytosol] + ala-L-Thr-L [cytosol]
   Genes: peg.79 and peg.80 and peg.81 and peg.82

41. Dipeptide transport via ABC system (gly-asn) (rxn05546_2), EC 3.A.1.5.-
   H2O [cytosol] + ATP [cytosol] + gly-asn-L [extracellular] -> ADP [cytosol] + Phosphate [cytosol] + H+ [cytosol] + gly-asn-L [cytosol]
   Genes: peg.79 and peg.80 and peg.81 and peg.82

42. Dipeptide transport via ABC system (gly-gln) (rxn05547_2), EC 3.6.3.23, 3.A.1.5.-
   H2O [cytosol] + ATP [cytosol] + Gly-Gln [extracellular] -> ADP [cytosol] + Phosphate [cytosol] + H+ [cytosol] + Gly-Gln [cytosol]
   Genes: peg.79 and peg.80 and peg.81 and peg.82

43. iron (II) transport via ABC system (rxn05555_2)
   H2O [cytosol] + ATP [cytosol] + Fe2+ [extracellular] -> ADP [cytosol] + Phosphate [cytosol] + H+ [cytosol] + Fe2+ [cytosol]
   Genes: unknown gene

44. Fe3+-ABC transport (rxn05195_2), EC 3.6.3.30, 7.2.2.e
   H2O [cytosol] + ATP [cytosol] + fe3 [extracellular] -> ADP [cytosol] + Phosphate [cytosol] + H+ [cytosol] + fe3 [cytosol]
   Genes: unknown gene

45. FOLt (rxn05255_2)
   H+ [extracellular] + Folate [extracellular] <-> H+ [cytosol] + Folate [cytosol]
   Genes: unknown gene

46. D-Galactose ABC transport (rxn05162_2)
   H2O [cytosol] + ATP [cytosol] + Galactose [extracellular] -> ADP [cytosol] + Phosphate [cytosol] + H+ [cytosol] + Galactose [cytosol]
   Genes: peg.121

47. GLUt2 (rxn05297_2)
   L-Glutamate [extracellular] + H+ [extracellular] <-> L-Glutamate [cytosol] + H+ [cytosol]
   Genes: unknown gene

48. sn-Glycerol ABC transport (rxn05158_2), EC 3.6.3.20, 7.6.2.j
   H2O [cytosol] + ATP [cytosol] + Glycerol-3-phosphate [extracellular] -> ADP [cytosol] + Phosphate [cytosol] + H+ [cytosol] + Glycerol-3-phosphate [cytosol]
   Genes: peg.190 and peg.191 and peg.192

49. Nucleoside transport (GTP) (rxn12663_2)
   GTP [cytosol] -> GTP [extracellular]
   Genes: unknown gene

50. H2Ot5 (rxn05319_2)
   H2O [cytosol] -> H2O [extracellular]
   Genes: none (spontaneous)

51. HISt2 (rxn05299_2)
   H+ [extracellular] + L-Histidine [extracellular] <-> H+ [cytosol] + L-Histidine [cytosol]
   Genes: unknown gene

52. Branched chain amino acid:H+ symporter (Isoleucine) (rxn05244_2)
   H+ [extracellular] + L-Isoleucine [extracellular] <-> H+ [cytosol] + L-Isoleucine [cytosol]
   Genes: unknown gene

53. potassium irreversible transport via proton symporter (rxn05595_2), EC 2.A.37.-.-
   H+ [extracellular] + K+ [extracellular] -> H+ [cytosol] + K+ [cytosol]
   Genes: peg.333

54. Branched chain amino acid:H+ symporter (Leucine) (rxn05243_2)
   H+ [extracellular] + L-Leucine [extracellular] <-> H+ [cytosol] + L-Leucine [cytosol]
   Genes: unknown gene

55. L-lactate reversible transport via proton symport (rxn05602_2)
   H+ [extracellular] + L-Lactate [extracellular] <-> H+ [cytosol] + L-Lactate [cytosol]
   Genes: unknown gene

56. LYSt3r (rxn05305_2)
   L-Lysine [cytosol] + H+ [extracellular] <-> L-Lysine [extracellular] + H+ [cytosol]
   Genes: unknown gene

57. L-methionine reversible transport via proton symport (rxn09672_2)
   L-Methionine [extracellular] + H+ [extracellular] <-> L-Methionine [cytosol] + H+ [cytosol]
   Genes: unknown gene

58. magnesium transport via ABC system (rxn10571_2), EC 3.6.3.2, 7.2.2.m
   H2O [cytosol] + ATP [cytosol] + Mg_Mg [extracellular] -> ADP [cytosol] + Phosphate [cytosol] + H+ [cytosol] + Mg_Mg [cytosol]
   Genes: unknown gene

59. Menaquinone transport (rxn12664_2)
   Menaquinone 7 [extracellular] <-> Menaquinone 7 [cytosol]
   Genes: unknown gene

60. NADH dehydrogenase (Menaquinone 7 & 2 protons) (rxn12665_2), EC 1.6.5.3
   NADH [cytosol] + 3 H+ [cytosol] + Menaquinone 7 [cytosol] <-> NAD [cytosol] + 2 H+ [extracellular] + mql7 [cytosol]
   Genes: peg.283

61. Manganese-ABC transport (rxn05149_2), EC 3.6.3.35, 3.A.1.15.-, 7.2.2.c
   H2O [cytosol] + ATP [cytosol] + Mn2+ [extracellular] -> ADP [cytosol] + Phosphate [cytosol] + Mn2+ [cytosol] + H+ [cytosol]
   Genes: unknown gene

62. NACUP (rxn05310_2)
   Niacin [extracellular] <-> Niacin [cytosol]
   Genes: unknown gene

63. Ammonia transport via diffusion (rxn05466_2)
   NH3 [extracellular] <-> NH3 [cytosol]
   Genes: none (spontaneous)

64. Nickel-ABC transport (rxn05174_2), EC 3.6.3.24, 7.2.2.i
   H2O [cytosol] + ATP [cytosol] + Ni2+ [extracellular] -> ADP [cytosol] + Phosphate [cytosol] + H+ [cytosol] + Ni2+ [cytosol]
   Genes: peg.79 and peg.81

65. PHEt6 (rxn05306_2), EC 2.A.3.1.-
   L-Phenylalanine [extracellular] + H+ [extracellular] <-> L-Phenylalanine [cytosol] + H+ [cytosol]
   Genes: unknown gene

66. Orthophosphate-ABC transport (rxn05145_2), EC 3.6.3.27, 3.A.1.7.-, 7.3.2.1
   H2O [cytosol] + ATP [cytosol] + Phosphate [extracellular] <-> ADP [cytosol] + 2 Phosphate [cytosol] + H+ [cytosol]
   Genes: peg.426 and peg.427

67. propionate transport in/out via proton symport (rxn05634_2), EC 2.A.20.-.-
   H+ [extracellular] + Propionate [extracellular] <-> H+ [cytosol] + Propionate [cytosol]
   Genes: unknown gene

68. L-proline transport in via proton symport (rxn05638_2)
   H+ [extracellular] + L-Proline [extracellular] <-> H+ [cytosol] + L-Proline [cytosol]
   Genes: unknown gene

69. Putrescine-ABC transport (rxn05163_2), EC 3.6.3.31
   H2O [cytosol] + ATP [cytosol] + Putrescine [extracellular] -> ADP [cytosol] + Phosphate [cytosol] + H+ [cytosol] + Putrescine [cytosol]
   Genes: peg.42 and peg.43 and peg.44

70. putrescine/ornithine antiporter (rxn10182_2)
   Ornithine [cytosol] + Putrescine [extracellular] <-> Ornithine [extracellular] + Putrescine [cytosol]
   Genes: peg.232

71. Putrescine transport in via proton symport (rxn05687_2)
   H+ [extracellular] + Putrescine [extracellular] -> H+ [cytosol] + Putrescine [cytosol]
   Genes: peg.232 and peg.231

72. Pyridoxal transport (rxn12666_2)
   Pyridoxal [extracellular] <-> Pyridoxal [cytosol]
   Genes: unknown gene

73. D-Ribose ABC transport (rxn05160_2), EC 3.6.3.17
   H2O [cytosol] + ATP [cytosol] + D-Ribose [extracellular] -> ADP [cytosol] + Phosphate [cytosol] + H+ [cytosol] + D-Ribose [cytosol]
   Genes: peg.121

74. riboflavin transport in/out via proton symport (rxn05645_2)
   H+ [extracellular] + Riboflavin [extracellular] <-> H+ [cytosol] + Riboflavin [cytosol]
   Genes: unknown gene

75. SERt2 (rxn05307_2), EC 2.A.42.-.-
   L-Serine [extracellular] + H+ [extracellular] <-> L-Serine [cytosol] + H+ [cytosol]
   Genes: unknown gene

76. sulfate transport in via proton symport (rxn05651_2), EC 2.A.53.-.-
   Sulfate [extracellular] + H+ [extracellular] <-> Sulfate [cytosol] + H+ [cytosol]
   Genes: unknown gene

77. Spermidine-ABC transport (rxn05175_2), EC 3.6.3.31
   H2O [cytosol] + ATP [cytosol] + Spermidine [extracellular] -> ADP [cytosol] + Phosphate [cytosol] + H+ [cytosol] + Spermidine [cytosol]
   Genes: peg.42 and peg.43 and peg.44

78. Thiamine transport in via proton symport (rxn09657_2)
   H+ [extracellular] + Thiamin [extracellular] -> H+ [cytosol] + Thiamin [cytosol]
   Genes: unknown gene

79. Thymidine ion-coupled transport (rxn05200_2)
   H+ [extracellular] + Thymidine [extracellular] <-> H+ [cytosol] + Thymidine [cytosol]
   Genes: unknown gene

80. L-tryptophan transport in via proton symport (rxn05663_2), EC 2.A.3.1.-
   L-Tryptophan [extracellular] + H+ [extracellular] <-> L-Tryptophan [cytosol] + H+ [cytosol]
   Genes: unknown gene

81. TYRt6 (rxn05301_2), EC 2.A.3.1.-
   H+ [extracellular] + L-Tyrosine [extracellular] <-> H+ [cytosol] + L-Tyrosine [cytosol]
   Genes: unknown gene

82. Uracil ion-coupled transport (rxn05197_2), EC 2.A.40.-.-
   H+ [extracellular] + Uracil [extracellular] <-> H+ [cytosol] + Uracil [cytosol]
   Genes: unknown gene

83. L-valine transport in via proton symport (rxn05669_2)
   H+ [extracellular] + L-Valine [extracellular] <-> H+ [cytosol] + L-Valine [cytosol]
   Genes: unknown gene

84. ZN2t4 (rxn05315_2)
   Zn2+ [cytosol] + H+ [extracellular] + K+ [extracellular] <-> Zn2+ [extracellular] + H+ [cytosol] + K+ [cytosol]
   Genes: unknown gene